One subsystem of The Consensus Genome-Scale Metabolic Model of Yeast (hongzhonglu/digital_cell_course), a genome-scale metabolic model of Saccharomyces cerevisiae S288C: 339 reactions and 20 genes (part 3 of 3).

236. MLCL (2-18:1, 3-18:1, 4-16:1):PC (1-18:1, 2-16:1) acyltransferase, mitochondrial membrane, EC 2.3.1.23
   monolysocardiolipin (2-18:1, 3-18:1, 4-16:1) + phosphatidylcholine (1-18:1, 2-16:1) <-> cardiolipin (1-16:1, 2-18:1, 3-18:1, 4-16:1) + 1-acylglycerophosphocholine (18:1)  (mitochondrial membrane)
   Genes: TAZ1
   Evidence: PMID 22345606

237. MLCL (1-16:1, 2-18:1, 4-16:1):PC (1-16:0, 2-18:1) acyltransferase, mitochondrial membrane, EC 2.3.1.23
   monolysocardiolipin (1-16:1, 2-18:1, 4-16:1) + phosphatidylcholine (1-16:0, 2-18:1) <-> cardiolipin (1-16:1, 2-18:1, 3-18:1, 4-16:1) + 1-acylglycerophosphocholine (16:0)  (mitochondrial membrane)
   Genes: TAZ1
   Evidence: PMID 22345606

238. MLCL (1-16:1, 2-18:1, 4-16:1):PC (1-16:1, 2-18:1) acyltransferase, mitochondrial membrane, EC 2.3.1.23
   monolysocardiolipin (1-16:1, 2-18:1, 4-16:1) + phosphatidylcholine (1-16:1, 2-18:1) <-> cardiolipin (1-16:1, 2-18:1, 3-18:1, 4-16:1) + 1-acylglycerophosphocholine (16:1)  (mitochondrial membrane)
   Genes: TAZ1
   Evidence: PMID 22345606

239. MLCL (1-16:1, 2-18:1, 4-16:1):PC (1-18:0, 2-18:1) acyltransferase, mitochondrial membrane, EC 2.3.1.23
   monolysocardiolipin (1-16:1, 2-18:1, 4-16:1) + phosphatidylcholine (1-18:0, 2-18:1) <-> cardiolipin (1-16:1, 2-18:1, 3-18:1, 4-16:1) + 1-acylglycerophosphocholine (18:0)  (mitochondrial membrane)
   Genes: TAZ1
   Evidence: PMID 22345606

240. MLCL (1-16:1, 2-18:1, 4-16:1):PC (1-18:1, 2-18:1) acyltransferase, mitochondrial membrane, EC 2.3.1.23
   monolysocardiolipin (1-16:1, 2-18:1, 4-16:1) + phosphatidylcholine (1-18:1, 2-18:1) <-> cardiolipin (1-16:1, 2-18:1, 3-18:1, 4-16:1) + 1-acylglycerophosphocholine (18:1)  (mitochondrial membrane)
   Genes: TAZ1
   Evidence: PMID 22345606

241. MLCL (2-18:1, 3-18:0, 4-16:1):PC (1-18:1, 2-18:1) acyltransferase, mitochondrial membrane, EC 2.3.1.23
   monolysocardiolipin (2-18:1, 3-18:0, 4-16:1) + phosphatidylcholine (1-18:1, 2-18:1) <-> 1-acylglycerophosphocholine (18:1) + cardiolipin (1-18:1, 2-18:1, 3-18:0, 4-16:1)  (mitochondrial membrane)
   Genes: TAZ1
   Evidence: PMID 22345606

242. MLCL (2-18:1, 3-18:1, 4-16:1):PC (1-18:1, 2-18:1) acyltransferase, mitochondrial membrane, EC 2.3.1.23
   monolysocardiolipin (2-18:1, 3-18:1, 4-16:1) + phosphatidylcholine (1-18:1, 2-18:1) <-> 1-acylglycerophosphocholine (18:1) + cardiolipin (1-18:1, 2-18:1, 3-18:1, 4-16:1)  (mitochondrial membrane)
   Genes: TAZ1
   Evidence: PMID 22345606

243. MLCL (2-18:1, 3-16:0, 4-18:1):PC (1-18:1, 2-16:1) acyltransferase, mitochondrial membrane, EC 2.3.1.23
   monolysocardiolipin (2-18:1, 3-16:0, 4-18:1) + phosphatidylcholine (1-18:1, 2-16:1) <-> cardiolipin (1-16:1, 2-18:1, 3-16:0, 4-18:1) + 1-acylglycerophosphocholine (18:1)  (mitochondrial membrane)
   Genes: TAZ1
   Evidence: PMID 22345606

244. MLCL (2-18:1, 3-16:0, 4-18:1):PC (1-16:0, 2-16:1) acyltransferase, mitochondrial membrane, EC 2.3.1.23
   monolysocardiolipin (2-18:1, 3-16:0, 4-18:1) + phosphatidylcholine (1-16:0, 2-16:1) <-> cardiolipin (1-16:1, 2-18:1, 3-16:0, 4-18:1) + 1-acylglycerophosphocholine (16:0)  (mitochondrial membrane)
   Genes: TAZ1
   Evidence: PMID 22345606

245. MLCL (2-18:1, 3-16:0, 4-18:1):PC (1-16:1, 2-16:1) acyltransferase, mitochondrial membrane, EC 2.3.1.23
   monolysocardiolipin (2-18:1, 3-16:0, 4-18:1) + phosphatidylcholine (1-16:1, 2-16:1) <-> cardiolipin (1-16:1, 2-18:1, 3-16:0, 4-18:1) + 1-acylglycerophosphocholine (16:1)  (mitochondrial membrane)
   Genes: TAZ1
   Evidence: PMID 22345606

246. MLCL (2-18:1, 3-16:0, 4-18:1):PC (1-18:0, 2-16:1) acyltransferase, mitochondrial membrane, EC 2.3.1.23
   monolysocardiolipin (2-18:1, 3-16:0, 4-18:1) + phosphatidylcholine (1-18:0, 2-16:1) <-> cardiolipin (1-16:1, 2-18:1, 3-16:0, 4-18:1) + 1-acylglycerophosphocholine (18:0)  (mitochondrial membrane)
   Genes: TAZ1
   Evidence: PMID 22345606

247. MLCL (2-18:1, 3-18:1, 4-16:1):PC (1-18:0, 2-18:1) acyltransferase, mitochondrial membrane, EC 2.3.1.23
   monolysocardiolipin (2-18:1, 3-18:1, 4-16:1) + phosphatidylcholine (1-18:0, 2-18:1) <-> 1-acylglycerophosphocholine (18:0) + cardiolipin (1-18:1, 2-18:1, 3-18:1, 4-16:1)  (mitochondrial membrane)
   Genes: TAZ1
   Evidence: PMID 22345606

248. MLCL (2-18:1, 3-16:0, 4-18:1):PC (1-18:0, 2-18:1) acyltransferase, mitochondrial membrane, EC 2.3.1.23
   monolysocardiolipin (2-18:1, 3-16:0, 4-18:1) + phosphatidylcholine (1-18:0, 2-18:1) <-> 1-acylglycerophosphocholine (18:0) + cardiolipin (1-18:1, 2-18:1, 3-16:0, 4-18:1)  (mitochondrial membrane)
   Genes: TAZ1
   Evidence: PMID 22345606

249. MLCL (2-18:1, 3-16:1, 4-18:1):PC (1-18:0, 2-16:1) acyltransferase, mitochondrial membrane, EC 2.3.1.23
   monolysocardiolipin (2-18:1, 3-16:1, 4-18:1) + phosphatidylcholine (1-18:0, 2-16:1) <-> cardiolipin (1-16:1, 2-18:1, 3-16:1, 4-18:1) + 1-acylglycerophosphocholine (18:0)  (mitochondrial membrane)
   Genes: TAZ1
   Evidence: PMID 22345606

250. MLCL (2-18:1, 3-16:1, 4-18:1):PC (1-16:0, 2-16:1) acyltransferase, mitochondrial membrane, EC 2.3.1.23
   monolysocardiolipin (2-18:1, 3-16:1, 4-18:1) + phosphatidylcholine (1-16:0, 2-16:1) <-> cardiolipin (1-16:1, 2-18:1, 3-16:1, 4-18:1) + 1-acylglycerophosphocholine (16:0)  (mitochondrial membrane)
   Genes: TAZ1
   Evidence: PMID 22345606

251. MLCL (2-18:1, 3-16:1, 4-18:1):PC (1-16:1, 2-16:1) acyltransferase, mitochondrial membrane, EC 2.3.1.23
   monolysocardiolipin (2-18:1, 3-16:1, 4-18:1) + phosphatidylcholine (1-16:1, 2-16:1) <-> cardiolipin (1-16:1, 2-18:1, 3-16:1, 4-18:1) + 1-acylglycerophosphocholine (16:1)  (mitochondrial membrane)
   Genes: TAZ1
   Evidence: PMID 22345606

252. MLCL (2-18:1, 3-16:1, 4-18:1):PC (1-18:1, 2-16:1) acyltransferase, mitochondrial membrane, EC 2.3.1.23
   monolysocardiolipin (2-18:1, 3-16:1, 4-18:1) + phosphatidylcholine (1-18:1, 2-16:1) <-> cardiolipin (1-16:1, 2-18:1, 3-16:1, 4-18:1) + 1-acylglycerophosphocholine (18:1)  (mitochondrial membrane)
   Genes: TAZ1
   Evidence: PMID 22345606

253. MLCL (1-16:1, 2-18:1, 4-18:1):PC (1-16:0, 2-16:1) acyltransferase, mitochondrial membrane, EC 2.3.1.23
   monolysocardiolipin (1-16:1, 2-18:1, 4-18:1) + phosphatidylcholine (1-16:0, 2-16:1) <-> cardiolipin (1-16:1, 2-18:1, 3-16:1, 4-18:1) + 1-acylglycerophosphocholine (16:0)  (mitochondrial membrane)
   Genes: TAZ1
   Evidence: PMID 22345606

254. MLCL (1-16:1, 2-18:1, 4-18:1):PC (1-16:1, 2-16:1) acyltransferase, mitochondrial membrane, EC 2.3.1.23
   monolysocardiolipin (1-16:1, 2-18:1, 4-18:1) + phosphatidylcholine (1-16:1, 2-16:1) <-> cardiolipin (1-16:1, 2-18:1, 3-16:1, 4-18:1) + 1-acylglycerophosphocholine (16:1)  (mitochondrial membrane)
   Genes: TAZ1
   Evidence: PMID 22345606

255. MLCL (1-16:1, 2-18:1, 4-18:1):PC (1-18:0, 2-16:1) acyltransferase, mitochondrial membrane, EC 2.3.1.23
   monolysocardiolipin (1-16:1, 2-18:1, 4-18:1) + phosphatidylcholine (1-18:0, 2-16:1) <-> cardiolipin (1-16:1, 2-18:1, 3-16:1, 4-18:1) + 1-acylglycerophosphocholine (18:0)  (mitochondrial membrane)
   Genes: TAZ1
   Evidence: PMID 22345606

256. MLCL (1-16:1, 2-18:1, 4-18:1):PC (1-18:1, 2-16:1) acyltransferase, mitochondrial membrane, EC 2.3.1.23
   monolysocardiolipin (1-16:1, 2-18:1, 4-18:1) + phosphatidylcholine (1-18:1, 2-16:1) <-> cardiolipin (1-16:1, 2-18:1, 3-16:1, 4-18:1) + 1-acylglycerophosphocholine (18:1)  (mitochondrial membrane)
   Genes: TAZ1
   Evidence: PMID 22345606

257. MLCL (2-18:1, 3-16:0, 4-18:1):PC (1-18:1, 2-18:1) acyltransferase, mitochondrial membrane, EC 2.3.1.23
   monolysocardiolipin (2-18:1, 3-16:0, 4-18:1) + phosphatidylcholine (1-18:1, 2-18:1) <-> 1-acylglycerophosphocholine (18:1) + cardiolipin (1-18:1, 2-18:1, 3-16:0, 4-18:1)  (mitochondrial membrane)
   Genes: TAZ1
   Evidence: PMID 22345606

258. MLCL (2-18:1, 3-16:1, 4-18:1):PC (1-18:1, 2-18:1) acyltransferase, mitochondrial membrane, EC 2.3.1.23
   monolysocardiolipin (2-18:1, 3-16:1, 4-18:1) + phosphatidylcholine (1-18:1, 2-18:1) <-> 1-acylglycerophosphocholine (18:1) + cardiolipin (1-18:1, 2-18:1, 3-16:1, 4-18:1)  (mitochondrial membrane)
   Genes: TAZ1
   Evidence: PMID 22345606

259. MLCL (1-16:0, 2-16:1, 4-16:1):PC (1-18:1, 2-16:1) acyltransferase, mitochondrial membrane, EC 2.3.1.23
   monolysocardiolipin (1-16:0, 2-16:1, 4-16:1) + phosphatidylcholine (1-18:1, 2-16:1) <-> cardiolipin (1-16:0, 2-16:1, 3-16:1, 4-16:1) + 1-acylglycerophosphocholine (18:1)  (mitochondrial membrane)
   Genes: TAZ1
   Evidence: PMID 22345606

260. MLCL (1-16:0, 2-16:1, 4-16:1):PC (1-16:0, 2-16:1) acyltransferase, mitochondrial membrane, EC 2.3.1.23
   monolysocardiolipin (1-16:0, 2-16:1, 4-16:1) + phosphatidylcholine (1-16:0, 2-16:1) <-> cardiolipin (1-16:0, 2-16:1, 3-16:1, 4-16:1) + 1-acylglycerophosphocholine (16:0)  (mitochondrial membrane)
   Genes: TAZ1
   Evidence: PMID 22345606

261. MLCL (1-16:0, 2-16:1, 4-16:1):PC (1-16:1, 2-16:1) acyltransferase, mitochondrial membrane, EC 2.3.1.23
   monolysocardiolipin (1-16:0, 2-16:1, 4-16:1) + phosphatidylcholine (1-16:1, 2-16:1) <-> cardiolipin (1-16:0, 2-16:1, 3-16:1, 4-16:1) + 1-acylglycerophosphocholine (16:1)  (mitochondrial membrane)
   Genes: TAZ1
   Evidence: PMID 22345606

262. MLCL (1-16:0, 2-16:1, 4-16:1):PC (1-18:0, 2-16:1) acyltransferase, mitochondrial membrane, EC 2.3.1.23
   monolysocardiolipin (1-16:0, 2-16:1, 4-16:1) + phosphatidylcholine (1-18:0, 2-16:1) <-> cardiolipin (1-16:0, 2-16:1, 3-16:1, 4-16:1) + 1-acylglycerophosphocholine (18:0)  (mitochondrial membrane)
   Genes: TAZ1
   Evidence: PMID 22345606

263. MLCL (2-18:1, 3-16:1, 4-18:1):PC (1-18:0, 2-18:1) acyltransferase, mitochondrial membrane, EC 2.3.1.23
   monolysocardiolipin (2-18:1, 3-16:1, 4-18:1) + phosphatidylcholine (1-18:0, 2-18:1) <-> 1-acylglycerophosphocholine (18:0) + cardiolipin (1-18:1, 2-18:1, 3-16:1, 4-18:1)  (mitochondrial membrane)
   Genes: TAZ1
   Evidence: PMID 22345606

264. MLCL (1-16:0, 2-16:1, 4-16:1):PC (1-18:0, 2-18:1) acyltransferase, mitochondrial membrane, EC 2.3.1.23
   monolysocardiolipin (1-16:0, 2-16:1, 4-16:1) + phosphatidylcholine (1-18:0, 2-18:1) <-> cardiolipin (1-16:0, 2-16:1, 3-18:1, 4-16:1) + 1-acylglycerophosphocholine (18:0)  (mitochondrial membrane)
   Genes: TAZ1
   Evidence: PMID 22345606

265. MLCL (1-16:0, 2-16:1, 4-16:1):PC (1-16:0, 2-18:1) acyltransferase, mitochondrial membrane, EC 2.3.1.23
   monolysocardiolipin (1-16:0, 2-16:1, 4-16:1) + phosphatidylcholine (1-16:0, 2-18:1) <-> cardiolipin (1-16:0, 2-16:1, 3-18:1, 4-16:1) + 1-acylglycerophosphocholine (16:0)  (mitochondrial membrane)
   Genes: TAZ1
   Evidence: PMID 22345606

266. MLCL (1-16:0, 2-16:1, 4-16:1):PC (1-16:1, 2-18:1) acyltransferase, mitochondrial membrane, EC 2.3.1.23
   monolysocardiolipin (1-16:0, 2-16:1, 4-16:1) + phosphatidylcholine (1-16:1, 2-18:1) <-> cardiolipin (1-16:0, 2-16:1, 3-18:1, 4-16:1) + 1-acylglycerophosphocholine (16:1)  (mitochondrial membrane)
   Genes: TAZ1
   Evidence: PMID 22345606

267. MLCL (1-16:0, 2-16:1, 4-16:1):PC (1-18:1, 2-18:1) acyltransferase, mitochondrial membrane, EC 2.3.1.23
   monolysocardiolipin (1-16:0, 2-16:1, 4-16:1) + phosphatidylcholine (1-18:1, 2-18:1) <-> cardiolipin (1-16:0, 2-16:1, 3-18:1, 4-16:1) + 1-acylglycerophosphocholine (18:1)  (mitochondrial membrane)
   Genes: TAZ1
   Evidence: PMID 22345606

268. MLCL (1-16:0, 2-16:1, 4-18:1):PC (1-18:1, 2-16:1) acyltransferase, mitochondrial membrane, EC 2.3.1.23
   monolysocardiolipin (1-16:0, 2-16:1, 4-18:1) + phosphatidylcholine (1-18:1, 2-16:1) <-> cardiolipin (1-16:0, 2-16:1, 3-16:1, 4-18:1) + 1-acylglycerophosphocholine (18:1)  (mitochondrial membrane)
   Genes: TAZ1
   Evidence: PMID 22345606

269. MLCL (1-16:0, 2-16:1, 4-18:1):PC (1-16:0, 2-16:1) acyltransferase, mitochondrial membrane, EC 2.3.1.23
   monolysocardiolipin (1-16:0, 2-16:1, 4-18:1) + phosphatidylcholine (1-16:0, 2-16:1) <-> cardiolipin (1-16:0, 2-16:1, 3-16:1, 4-18:1) + 1-acylglycerophosphocholine (16:0)  (mitochondrial membrane)
   Genes: TAZ1
   Evidence: PMID 22345606

270. MLCL (1-16:0, 2-16:1, 4-18:1):PC (1-16:1, 2-16:1) acyltransferase, mitochondrial membrane, EC 2.3.1.23
   monolysocardiolipin (1-16:0, 2-16:1, 4-18:1) + phosphatidylcholine (1-16:1, 2-16:1) <-> cardiolipin (1-16:0, 2-16:1, 3-16:1, 4-18:1) + 1-acylglycerophosphocholine (16:1)  (mitochondrial membrane)
   Genes: TAZ1
   Evidence: PMID 22345606

271. MLCL (1-16:0, 2-16:1, 4-18:1):PC (1-18:0, 2-16:1) acyltransferase, mitochondrial membrane, EC 2.3.1.23
   monolysocardiolipin (1-16:0, 2-16:1, 4-18:1) + phosphatidylcholine (1-18:0, 2-16:1) <-> cardiolipin (1-16:0, 2-16:1, 3-16:1, 4-18:1) + 1-acylglycerophosphocholine (18:0)  (mitochondrial membrane)
   Genes: TAZ1
   Evidence: PMID 22345606

272. MLCL (1-16:0, 2-16:1, 4-18:1):PC (1-18:0, 2-18:1) acyltransferase, mitochondrial membrane, EC 2.3.1.23
   monolysocardiolipin (1-16:0, 2-16:1, 4-18:1) + phosphatidylcholine (1-18:0, 2-18:1) <-> 1-acylglycerophosphocholine (18:0) + cardiolipin (1-16:0, 2-16:1, 3-18:1, 4-18:1)  (mitochondrial membrane)
   Genes: TAZ1
   Evidence: PMID 22345606

273. MLCL (1-16:1, 2-16:1, 4-18:1):PC (1-18:0, 2-18:1) acyltransferase, mitochondrial membrane, EC 2.3.1.23
   monolysocardiolipin (1-16:1, 2-16:1, 4-18:1) + phosphatidylcholine (1-18:0, 2-18:1) <-> 1-acylglycerophosphocholine (18:0) + cardiolipin (1-16:1, 2-16:1, 3-18:1, 4-18:1)  (mitochondrial membrane)
   Genes: TAZ1
   Evidence: PMID 22345606

274. MLCL (1-18:0, 2-16:1, 4-16:1):PC (1-18:0, 2-16:1) acyltransferase, mitochondrial membrane, EC 2.3.1.23
   monolysocardiolipin (1-18:0, 2-16:1, 4-16:1) + phosphatidylcholine (1-18:0, 2-16:1) <-> cardiolipin (1-18:0, 2-16:1, 3-16:1, 4-16:1) + 1-acylglycerophosphocholine (18:0)  (mitochondrial membrane)
   Genes: TAZ1
   Evidence: PMID 22345606

275. MLCL (1-18:0, 2-16:1, 4-16:1):PC (1-16:0, 2-16:1) acyltransferase, mitochondrial membrane, EC 2.3.1.23
   monolysocardiolipin (1-18:0, 2-16:1, 4-16:1) + phosphatidylcholine (1-16:0, 2-16:1) <-> cardiolipin (1-18:0, 2-16:1, 3-16:1, 4-16:1) + 1-acylglycerophosphocholine (16:0)  (mitochondrial membrane)
   Genes: TAZ1
   Evidence: PMID 22345606

276. MLCL (1-18:0, 2-16:1, 4-16:1):PC (1-16:1, 2-16:1) acyltransferase, mitochondrial membrane, EC 2.3.1.23
   monolysocardiolipin (1-18:0, 2-16:1, 4-16:1) + phosphatidylcholine (1-16:1, 2-16:1) <-> cardiolipin (1-18:0, 2-16:1, 3-16:1, 4-16:1) + 1-acylglycerophosphocholine (16:1)  (mitochondrial membrane)
   Genes: TAZ1
   Evidence: PMID 22345606

277. MLCL (1-18:0, 2-16:1, 4-16:1):PC (1-18:1, 2-16:1) acyltransferase, mitochondrial membrane, EC 2.3.1.23
   monolysocardiolipin (1-18:0, 2-16:1, 4-16:1) + phosphatidylcholine (1-18:1, 2-16:1) <-> cardiolipin (1-18:0, 2-16:1, 3-16:1, 4-16:1) + 1-acylglycerophosphocholine (18:1)  (mitochondrial membrane)
   Genes: TAZ1
   Evidence: PMID 22345606

278. MLCL (1-16:0, 2-16:1, 4-18:1):PC (1-18:1, 2-18:1) acyltransferase, mitochondrial membrane, EC 2.3.1.23
   monolysocardiolipin (1-16:0, 2-16:1, 4-18:1) + phosphatidylcholine (1-18:1, 2-18:1) <-> 1-acylglycerophosphocholine (18:1) + cardiolipin (1-16:0, 2-16:1, 3-18:1, 4-18:1)  (mitochondrial membrane)
   Genes: TAZ1
   Evidence: PMID 22345606

279. MLCL (1-16:1, 2-16:1, 4-18:1):PC (1-18:1, 2-18:1) acyltransferase, mitochondrial membrane, EC 2.3.1.23
   monolysocardiolipin (1-16:1, 2-16:1, 4-18:1) + phosphatidylcholine (1-18:1, 2-18:1) <-> 1-acylglycerophosphocholine (18:1) + cardiolipin (1-16:1, 2-16:1, 3-18:1, 4-18:1)  (mitochondrial membrane)
   Genes: TAZ1
   Evidence: PMID 22345606

280. MLCL (1-18:0, 2-16:1, 4-16:1):PC (1-18:1, 2-18:1) acyltransferase, mitochondrial membrane, EC 2.3.1.23
   monolysocardiolipin (1-18:0, 2-16:1, 4-16:1) + phosphatidylcholine (1-18:1, 2-18:1) <-> cardiolipin (1-18:0, 2-16:1, 3-18:1, 4-16:1) + 1-acylglycerophosphocholine (18:1)  (mitochondrial membrane)
   Genes: TAZ1
   Evidence: PMID 22345606

281. MLCL (1-18:0, 2-16:1, 4-16:1):PC (1-16:0, 2-18:1) acyltransferase, mitochondrial membrane, EC 2.3.1.23
   monolysocardiolipin (1-18:0, 2-16:1, 4-16:1) + phosphatidylcholine (1-16:0, 2-18:1) <-> cardiolipin (1-18:0, 2-16:1, 3-18:1, 4-16:1) + 1-acylglycerophosphocholine (16:0)  (mitochondrial membrane)
   Genes: TAZ1
   Evidence: PMID 22345606

282. MLCL (1-18:0, 2-16:1, 4-16:1):PC (1-16:1, 2-18:1) acyltransferase, mitochondrial membrane, EC 2.3.1.23
   monolysocardiolipin (1-18:0, 2-16:1, 4-16:1) + phosphatidylcholine (1-16:1, 2-18:1) <-> cardiolipin (1-18:0, 2-16:1, 3-18:1, 4-16:1) + 1-acylglycerophosphocholine (16:1)  (mitochondrial membrane)
   Genes: TAZ1
   Evidence: PMID 22345606

283. MLCL (1-18:0, 2-16:1, 4-16:1):PC (1-18:0, 2-18:1) acyltransferase, mitochondrial membrane, EC 2.3.1.23
   monolysocardiolipin (1-18:0, 2-16:1, 4-16:1) + phosphatidylcholine (1-18:0, 2-18:1) <-> cardiolipin (1-18:0, 2-16:1, 3-18:1, 4-16:1) + 1-acylglycerophosphocholine (18:0)  (mitochondrial membrane)
   Genes: TAZ1
   Evidence: PMID 22345606

284. MLCL (1-18:0, 2-16:1, 4-18:1):PC (1-18:0, 2-16:1) acyltransferase, mitochondrial membrane, EC 2.3.1.23
   monolysocardiolipin (1-18:0, 2-16:1, 4-18:1) + phosphatidylcholine (1-18:0, 2-16:1) <-> cardiolipin (1-18:0, 2-16:1, 3-16:1, 4-18:1) + 1-acylglycerophosphocholine (18:0)  (mitochondrial membrane)
   Genes: TAZ1
   Evidence: PMID 22345606

285. MLCL (1-18:0, 2-16:1, 4-18:1):PC (1-16:0, 2-16:1) acyltransferase, mitochondrial membrane, EC 2.3.1.23
   monolysocardiolipin (1-18:0, 2-16:1, 4-18:1) + phosphatidylcholine (1-16:0, 2-16:1) <-> cardiolipin (1-18:0, 2-16:1, 3-16:1, 4-18:1) + 1-acylglycerophosphocholine (16:0)  (mitochondrial membrane)
   Genes: TAZ1
   Evidence: PMID 22345606

286. MLCL (1-18:0, 2-16:1, 4-18:1):PC (1-16:1, 2-16:1) acyltransferase, mitochondrial membrane, EC 2.3.1.23
   monolysocardiolipin (1-18:0, 2-16:1, 4-18:1) + phosphatidylcholine (1-16:1, 2-16:1) <-> cardiolipin (1-18:0, 2-16:1, 3-16:1, 4-18:1) + 1-acylglycerophosphocholine (16:1)  (mitochondrial membrane)
   Genes: TAZ1
   Evidence: PMID 22345606

287. MLCL (1-18:0, 2-16:1, 4-18:1):PC (1-18:1, 2-16:1) acyltransferase, mitochondrial membrane, EC 2.3.1.23
   monolysocardiolipin (1-18:0, 2-16:1, 4-18:1) + phosphatidylcholine (1-18:1, 2-16:1) <-> cardiolipin (1-18:0, 2-16:1, 3-16:1, 4-18:1) + 1-acylglycerophosphocholine (18:1)  (mitochondrial membrane)
   Genes: TAZ1
   Evidence: PMID 22345606

288. MLCL (1-18:0, 2-16:1, 4-18:1):PC (1-18:1, 2-18:1) acyltransferase, mitochondrial membrane, EC 2.3.1.23
   monolysocardiolipin (1-18:0, 2-16:1, 4-18:1) + phosphatidylcholine (1-18:1, 2-18:1) <-> 1-acylglycerophosphocholine (18:1) + cardiolipin (1-18:0, 2-16:1, 3-18:1, 4-18:1)  (mitochondrial membrane)
   Genes: TAZ1
   Evidence: PMID 22345606

289. MLCL (1-18:1, 2-16:1, 4-18:1):PC (1-18:1, 2-18:1) acyltransferase, mitochondrial membrane, EC 2.3.1.23
   monolysocardiolipin (1-18:1, 2-16:1, 4-18:1) + phosphatidylcholine (1-18:1, 2-18:1) <-> 1-acylglycerophosphocholine (18:1) + cardiolipin (1-18:1, 2-16:1, 3-18:1, 4-18:1)  (mitochondrial membrane)
   Genes: TAZ1
   Evidence: PMID 22345606

290. MLCL (1-16:0, 2-18:1, 4-16:1):PC (1-18:1, 2-16:1) acyltransferase, mitochondrial membrane, EC 2.3.1.23
   monolysocardiolipin (1-16:0, 2-18:1, 4-16:1) + phosphatidylcholine (1-18:1, 2-16:1) <-> cardiolipin (1-16:0, 2-18:1, 3-16:1, 4-16:1) + 1-acylglycerophosphocholine (18:1)  (mitochondrial membrane)
   Genes: TAZ1
   Evidence: PMID 22345606

291. MLCL (1-16:0, 2-18:1, 4-16:1):PC (1-16:0, 2-16:1) acyltransferase, mitochondrial membrane, EC 2.3.1.23
   monolysocardiolipin (1-16:0, 2-18:1, 4-16:1) + phosphatidylcholine (1-16:0, 2-16:1) <-> cardiolipin (1-16:0, 2-18:1, 3-16:1, 4-16:1) + 1-acylglycerophosphocholine (16:0)  (mitochondrial membrane)
   Genes: TAZ1
   Evidence: PMID 22345606

292. MLCL (1-16:0, 2-18:1, 4-16:1):PC (1-16:1, 2-16:1) acyltransferase, mitochondrial membrane, EC 2.3.1.23
   monolysocardiolipin (1-16:0, 2-18:1, 4-16:1) + phosphatidylcholine (1-16:1, 2-16:1) <-> cardiolipin (1-16:0, 2-18:1, 3-16:1, 4-16:1) + 1-acylglycerophosphocholine (16:1)  (mitochondrial membrane)
   Genes: TAZ1
   Evidence: PMID 22345606

293. MLCL (1-16:0, 2-18:1, 4-16:1):PC (1-18:0, 2-16:1) acyltransferase, mitochondrial membrane, EC 2.3.1.23
   monolysocardiolipin (1-16:0, 2-18:1, 4-16:1) + phosphatidylcholine (1-18:0, 2-16:1) <-> cardiolipin (1-16:0, 2-18:1, 3-16:1, 4-16:1) + 1-acylglycerophosphocholine (18:0)  (mitochondrial membrane)
   Genes: TAZ1
   Evidence: PMID 22345606

294. MLCL (1-18:0, 2-16:1, 4-18:1):PC (1-18:0, 2-18:1) acyltransferase, mitochondrial membrane, EC 2.3.1.23
   monolysocardiolipin (1-18:0, 2-16:1, 4-18:1) + phosphatidylcholine (1-18:0, 2-18:1) <-> 1-acylglycerophosphocholine (18:0) + cardiolipin (1-18:0, 2-16:1, 3-18:1, 4-18:1)  (mitochondrial membrane)
   Genes: TAZ1
   Evidence: PMID 22345606

295. MLCL (1-18:1, 2-16:1, 4-18:1):PC (1-18:0, 2-18:1) acyltransferase, mitochondrial membrane, EC 2.3.1.23
   monolysocardiolipin (1-18:1, 2-16:1, 4-18:1) + phosphatidylcholine (1-18:0, 2-18:1) <-> 1-acylglycerophosphocholine (18:0) + cardiolipin (1-18:1, 2-16:1, 3-18:1, 4-18:1)  (mitochondrial membrane)
   Genes: TAZ1
   Evidence: PMID 22345606

296. MLCL (1-16:0, 2-18:1, 4-16:1):PC (1-18:0, 2-18:1) acyltransferase, mitochondrial membrane, EC 2.3.1.23
   monolysocardiolipin (1-16:0, 2-18:1, 4-16:1) + phosphatidylcholine (1-18:0, 2-18:1) <-> cardiolipin (1-16:0, 2-18:1, 3-18:1, 4-16:1) + 1-acylglycerophosphocholine (18:0)  (mitochondrial membrane)
   Genes: TAZ1
   Evidence: PMID 22345606

297. MLCL (1-16:0, 2-18:1, 4-16:1):PC (1-16:0, 2-18:1) acyltransferase, mitochondrial membrane, EC 2.3.1.23
   monolysocardiolipin (1-16:0, 2-18:1, 4-16:1) + phosphatidylcholine (1-16:0, 2-18:1) <-> cardiolipin (1-16:0, 2-18:1, 3-18:1, 4-16:1) + 1-acylglycerophosphocholine (16:0)  (mitochondrial membrane)
   Genes: TAZ1
   Evidence: PMID 22345606

298. MLCL (1-16:0, 2-18:1, 4-16:1):PC (1-16:1, 2-18:1) acyltransferase, mitochondrial membrane, EC 2.3.1.23
   monolysocardiolipin (1-16:0, 2-18:1, 4-16:1) + phosphatidylcholine (1-16:1, 2-18:1) <-> cardiolipin (1-16:0, 2-18:1, 3-18:1, 4-16:1) + 1-acylglycerophosphocholine (16:1)  (mitochondrial membrane)
   Genes: TAZ1
   Evidence: PMID 22345606

299. MLCL (1-16:0, 2-18:1, 4-16:1):PC (1-18:1, 2-18:1) acyltransferase, mitochondrial membrane, EC 2.3.1.23
   monolysocardiolipin (1-16:0, 2-18:1, 4-16:1) + phosphatidylcholine (1-18:1, 2-18:1) <-> cardiolipin (1-16:0, 2-18:1, 3-18:1, 4-16:1) + 1-acylglycerophosphocholine (18:1)  (mitochondrial membrane)
   Genes: TAZ1
   Evidence: PMID 22345606

300. MLCL (1-16:0, 2-18:1, 4-18:1):PC (1-18:1, 2-16:1) acyltransferase, mitochondrial membrane, EC 2.3.1.23
   monolysocardiolipin (1-16:0, 2-18:1, 4-18:1) + phosphatidylcholine (1-18:1, 2-16:1) <-> cardiolipin (1-16:0, 2-18:1, 3-16:1, 4-18:1) + 1-acylglycerophosphocholine (18:1)  (mitochondrial membrane)
   Genes: TAZ1
   Evidence: PMID 22345606

301. MLCL (1-16:0, 2-18:1, 4-18:1):PC (1-16:0, 2-16:1) acyltransferase, mitochondrial membrane, EC 2.3.1.23
   monolysocardiolipin (1-16:0, 2-18:1, 4-18:1) + phosphatidylcholine (1-16:0, 2-16:1) <-> cardiolipin (1-16:0, 2-18:1, 3-16:1, 4-18:1) + 1-acylglycerophosphocholine (16:0)  (mitochondrial membrane)
   Genes: TAZ1
   Evidence: PMID 22345606

302. MLCL (1-16:0, 2-18:1, 4-18:1):PC (1-16:1, 2-16:1) acyltransferase, mitochondrial membrane, EC 2.3.1.23
   monolysocardiolipin (1-16:0, 2-18:1, 4-18:1) + phosphatidylcholine (1-16:1, 2-16:1) <-> cardiolipin (1-16:0, 2-18:1, 3-16:1, 4-18:1) + 1-acylglycerophosphocholine (16:1)  (mitochondrial membrane)
   Genes: TAZ1
   Evidence: PMID 22345606

303. MLCL (1-16:0, 2-18:1, 4-18:1):PC (1-18:0, 2-16:1) acyltransferase, mitochondrial membrane, EC 2.3.1.23
   monolysocardiolipin (1-16:0, 2-18:1, 4-18:1) + phosphatidylcholine (1-18:0, 2-16:1) <-> cardiolipin (1-16:0, 2-18:1, 3-16:1, 4-18:1) + 1-acylglycerophosphocholine (18:0)  (mitochondrial membrane)
   Genes: TAZ1
   Evidence: PMID 22345606

304. MLCL (1-16:0, 2-18:1, 4-18:1):PC (1-18:0, 2-18:1) acyltransferase, mitochondrial membrane, EC 2.3.1.23
   monolysocardiolipin (1-16:0, 2-18:1, 4-18:1) + phosphatidylcholine (1-18:0, 2-18:1) <-> 1-acylglycerophosphocholine (18:0) + cardiolipin (1-16:0, 2-18:1, 3-18:1, 4-18:1)  (mitochondrial membrane)
   Genes: TAZ1
   Evidence: PMID 22345606

305. MLCL (1-16:1, 2-18:1, 4-18:1):PC (1-18:0, 2-18:1) acyltransferase, mitochondrial membrane, EC 2.3.1.23
   monolysocardiolipin (1-16:1, 2-18:1, 4-18:1) + phosphatidylcholine (1-18:0, 2-18:1) <-> 1-acylglycerophosphocholine (18:0) + cardiolipin (1-16:1, 2-18:1, 3-18:1, 4-18:1)  (mitochondrial membrane)
   Genes: TAZ1
   Evidence: PMID 22345606

306. lysoPC acyltransferase (1-18:0, 2-16:1), mitochondrial membrane
   1-acylglycerophosphocholine (18:0) + palmitoleoyl-CoA(4-) -> phosphatidylcholine (1-18:0, 2-16:1) + CoA  (mitochondrial membrane)

307. lysoPC acyltransferase (1-18:0, 2-18:1), mitochondrial membrane
   1-acylglycerophosphocholine (18:0) + oleoyl-CoA -> phosphatidylcholine (1-18:0, 2-18:1) + CoA  (mitochondrial membrane)

308. MLCL (1-16:1, 2-18:1, 4-18:1):PC (1-16:0, 2-18:1) acyltransferase, mitochondrial membrane, EC 2.3.1.23
   monolysocardiolipin (1-16:1, 2-18:1, 4-18:1) + phosphatidylcholine (1-16:0, 2-18:1) <-> 1-acylglycerophosphocholine (16:0) + cardiolipin (1-16:1, 2-18:1, 3-18:1, 4-18:1)  (mitochondrial membrane)
   Genes: TAZ1
   Evidence: PMID 22345606

309. MLCL (2-18:1, 3-16:0, 4-16:1):PC (1-16:0, 2-18:1) acyltransferase, mitochondrial membrane, EC 2.3.1.23
   monolysocardiolipin (2-18:1, 3-16:0, 4-16:1) + phosphatidylcholine (1-16:0, 2-18:1) <-> 1-acylglycerophosphocholine (16:0) + cardiolipin (1-18:1, 2-18:1, 3-16:0, 4-16:1)  (mitochondrial membrane)
   Genes: TAZ1
   Evidence: PMID 22345606

310. MLCL (2-18:1, 3-16:1, 4-16:1):PC (1-16:0, 2-18:1) acyltransferase, mitochondrial membrane, EC 2.3.1.23
   monolysocardiolipin (2-18:1, 3-16:1, 4-16:1) + phosphatidylcholine (1-16:0, 2-18:1) <-> 1-acylglycerophosphocholine (16:0) + cardiolipin (1-18:1, 2-18:1, 3-16:1, 4-16:1)  (mitochondrial membrane)
   Genes: TAZ1
   Evidence: PMID 22345606

311. MLCL (2-18:1, 3-18:0, 4-16:1):PC (1-16:0, 2-18:1) acyltransferase, mitochondrial membrane, EC 2.3.1.23
   monolysocardiolipin (2-18:1, 3-18:0, 4-16:1) + phosphatidylcholine (1-16:0, 2-18:1) <-> 1-acylglycerophosphocholine (16:0) + cardiolipin (1-18:1, 2-18:1, 3-18:0, 4-16:1)  (mitochondrial membrane)
   Genes: TAZ1
   Evidence: PMID 22345606

312. MLCL (2-18:1, 3-18:1, 4-16:1):PC (1-16:0, 2-18:1) acyltransferase, mitochondrial membrane, EC 2.3.1.23
   monolysocardiolipin (2-18:1, 3-18:1, 4-16:1) + phosphatidylcholine (1-16:0, 2-18:1) <-> 1-acylglycerophosphocholine (16:0) + cardiolipin (1-18:1, 2-18:1, 3-18:1, 4-16:1)  (mitochondrial membrane)
   Genes: TAZ1
   Evidence: PMID 22345606

313. MLCL (2-18:1, 3-16:0, 4-18:1):PC (1-16:0, 2-18:1) acyltransferase, mitochondrial membrane, EC 2.3.1.23
   monolysocardiolipin (2-18:1, 3-16:0, 4-18:1) + phosphatidylcholine (1-16:0, 2-18:1) <-> 1-acylglycerophosphocholine (16:0) + cardiolipin (1-18:1, 2-18:1, 3-16:0, 4-18:1)  (mitochondrial membrane)
   Genes: TAZ1
   Evidence: PMID 22345606

314. MLCL (2-18:1, 3-16:1, 4-18:1):PC (1-16:0, 2-18:1) acyltransferase, mitochondrial membrane, EC 2.3.1.23
   monolysocardiolipin (2-18:1, 3-16:1, 4-18:1) + phosphatidylcholine (1-16:0, 2-18:1) <-> 1-acylglycerophosphocholine (16:0) + cardiolipin (1-18:1, 2-18:1, 3-16:1, 4-18:1)  (mitochondrial membrane)
   Genes: TAZ1
   Evidence: PMID 22345606

315. MLCL (1-16:0, 2-16:1, 4-18:1):PC (1-16:0, 2-18:1) acyltransferase, mitochondrial membrane, EC 2.3.1.23
   monolysocardiolipin (1-16:0, 2-16:1, 4-18:1) + phosphatidylcholine (1-16:0, 2-18:1) <-> 1-acylglycerophosphocholine (16:0) + cardiolipin (1-16:0, 2-16:1, 3-18:1, 4-18:1)  (mitochondrial membrane)
   Genes: TAZ1
   Evidence: PMID 22345606

316. MLCL (1-16:1, 2-16:1, 4-18:1):PC (1-16:0, 2-18:1) acyltransferase, mitochondrial membrane, EC 2.3.1.23
   monolysocardiolipin (1-16:1, 2-16:1, 4-18:1) + phosphatidylcholine (1-16:0, 2-18:1) <-> 1-acylglycerophosphocholine (16:0) + cardiolipin (1-16:1, 2-16:1, 3-18:1, 4-18:1)  (mitochondrial membrane)
   Genes: TAZ1
   Evidence: PMID 22345606

317. MLCL (1-18:0, 2-16:1, 4-18:1):PC (1-16:0, 2-18:1) acyltransferase, mitochondrial membrane, EC 2.3.1.23
   monolysocardiolipin (1-18:0, 2-16:1, 4-18:1) + phosphatidylcholine (1-16:0, 2-18:1) <-> 1-acylglycerophosphocholine (16:0) + cardiolipin (1-18:0, 2-16:1, 3-18:1, 4-18:1)  (mitochondrial membrane)
   Genes: TAZ1
   Evidence: PMID 22345606

318. MLCL (1-18:1, 2-16:1, 4-18:1):PC (1-16:0, 2-18:1) acyltransferase, mitochondrial membrane, EC 2.3.1.23
   monolysocardiolipin (1-18:1, 2-16:1, 4-18:1) + phosphatidylcholine (1-16:0, 2-18:1) <-> 1-acylglycerophosphocholine (16:0) + cardiolipin (1-18:1, 2-16:1, 3-18:1, 4-18:1)  (mitochondrial membrane)
   Genes: TAZ1
   Evidence: PMID 22345606

319. MLCL (1-16:0, 2-18:1, 4-18:1):PC (1-16:0, 2-18:1) acyltransferase, mitochondrial membrane, EC 2.3.1.23
   monolysocardiolipin (1-16:0, 2-18:1, 4-18:1) + phosphatidylcholine (1-16:0, 2-18:1) <-> 1-acylglycerophosphocholine (16:0) + cardiolipin (1-16:0, 2-18:1, 3-18:1, 4-18:1)  (mitochondrial membrane)
   Genes: TAZ1
   Evidence: PMID 22345606

320. lysoPC acyltransferase (1-16:0, 2-16:1), mitochondrial membrane
   1-acylglycerophosphocholine (16:0) + palmitoleoyl-CoA(4-) -> phosphatidylcholine (1-16:0, 2-16:1) + CoA  (mitochondrial membrane)

321. lysoPC acyltransferase (1-16:0, 2-18:1), mitochondrial membrane
   1-acylglycerophosphocholine (16:0) + oleoyl-CoA -> phosphatidylcholine (1-16:0, 2-18:1) + CoA  (mitochondrial membrane)

322. MLCL (1-16:0, 2-18:1, 4-18:1):PC (1-16:1, 2-18:1) acyltransferase, mitochondrial membrane, EC 2.3.1.23
   monolysocardiolipin (1-16:0, 2-18:1, 4-18:1) + phosphatidylcholine (1-16:1, 2-18:1) <-> 1-acylglycerophosphocholine (16:1) + cardiolipin (1-16:0, 2-18:1, 3-18:1, 4-18:1)  (mitochondrial membrane)
   Genes: TAZ1
   Evidence: PMID 22345606

323. MLCL (2-18:1, 3-16:0, 4-16:1):PC (1-16:1, 2-18:1) acyltransferase, mitochondrial membrane, EC 2.3.1.23
   monolysocardiolipin (2-18:1, 3-16:0, 4-16:1) + phosphatidylcholine (1-16:1, 2-18:1) <-> 1-acylglycerophosphocholine (16:1) + cardiolipin (1-18:1, 2-18:1, 3-16:0, 4-16:1)  (mitochondrial membrane)
   Genes: TAZ1
   Evidence: PMID 22345606

324. MLCL (2-18:1, 3-16:1, 4-16:1):PC (1-16:1, 2-18:1) acyltransferase, mitochondrial membrane, EC 2.3.1.23
   monolysocardiolipin (2-18:1, 3-16:1, 4-16:1) + phosphatidylcholine (1-16:1, 2-18:1) <-> 1-acylglycerophosphocholine (16:1) + cardiolipin (1-18:1, 2-18:1, 3-16:1, 4-16:1)  (mitochondrial membrane)
   Genes: TAZ1
   Evidence: PMID 22345606

325. MLCL (2-18:1, 3-18:0, 4-16:1):PC (1-16:1, 2-18:1) acyltransferase, mitochondrial membrane, EC 2.3.1.23
   monolysocardiolipin (2-18:1, 3-18:0, 4-16:1) + phosphatidylcholine (1-16:1, 2-18:1) <-> 1-acylglycerophosphocholine (16:1) + cardiolipin (1-18:1, 2-18:1, 3-18:0, 4-16:1)  (mitochondrial membrane)
   Genes: TAZ1
   Evidence: PMID 22345606

326. MLCL (2-18:1, 3-18:1, 4-16:1):PC (1-16:1, 2-18:1) acyltransferase, mitochondrial membrane, EC 2.3.1.23
   monolysocardiolipin (2-18:1, 3-18:1, 4-16:1) + phosphatidylcholine (1-16:1, 2-18:1) <-> 1-acylglycerophosphocholine (16:1) + cardiolipin (1-18:1, 2-18:1, 3-18:1, 4-16:1)  (mitochondrial membrane)
   Genes: TAZ1
   Evidence: PMID 22345606

327. MLCL (2-18:1, 3-16:0, 4-18:1):PC (1-16:1, 2-18:1) acyltransferase, mitochondrial membrane, EC 2.3.1.23
   monolysocardiolipin (2-18:1, 3-16:0, 4-18:1) + phosphatidylcholine (1-16:1, 2-18:1) <-> 1-acylglycerophosphocholine (16:1) + cardiolipin (1-18:1, 2-18:1, 3-16:0, 4-18:1)  (mitochondrial membrane)
   Genes: TAZ1
   Evidence: PMID 22345606

328. MLCL (2-18:1, 3-16:1, 4-18:1):PC (1-16:1, 2-18:1) acyltransferase, mitochondrial membrane, EC 2.3.1.23
   monolysocardiolipin (2-18:1, 3-16:1, 4-18:1) + phosphatidylcholine (1-16:1, 2-18:1) <-> 1-acylglycerophosphocholine (16:1) + cardiolipin (1-18:1, 2-18:1, 3-16:1, 4-18:1)  (mitochondrial membrane)
   Genes: TAZ1
   Evidence: PMID 22345606

329. MLCL (1-16:0, 2-16:1, 4-18:1):PC (1-16:1, 2-18:1) acyltransferase, mitochondrial membrane, EC 2.3.1.23
   monolysocardiolipin (1-16:0, 2-16:1, 4-18:1) + phosphatidylcholine (1-16:1, 2-18:1) <-> 1-acylglycerophosphocholine (16:1) + cardiolipin (1-16:0, 2-16:1, 3-18:1, 4-18:1)  (mitochondrial membrane)
   Genes: TAZ1
   Evidence: PMID 22345606

330. MLCL (1-16:1, 2-16:1, 4-18:1):PC (1-16:1, 2-18:1) acyltransferase, mitochondrial membrane, EC 2.3.1.23
   monolysocardiolipin (1-16:1, 2-16:1, 4-18:1) + phosphatidylcholine (1-16:1, 2-18:1) <-> 1-acylglycerophosphocholine (16:1) + cardiolipin (1-16:1, 2-16:1, 3-18:1, 4-18:1)  (mitochondrial membrane)
   Genes: TAZ1
   Evidence: PMID 22345606

331. MLCL (1-18:0, 2-16:1, 4-18:1):PC (1-16:1, 2-18:1) acyltransferase, mitochondrial membrane, EC 2.3.1.23
   monolysocardiolipin (1-18:0, 2-16:1, 4-18:1) + phosphatidylcholine (1-16:1, 2-18:1) <-> 1-acylglycerophosphocholine (16:1) + cardiolipin (1-18:0, 2-16:1, 3-18:1, 4-18:1)  (mitochondrial membrane)
   Genes: TAZ1
   Evidence: PMID 22345606

332. MLCL (1-18:1, 2-16:1, 4-18:1):PC (1-16:1, 2-18:1) acyltransferase, mitochondrial membrane, EC 2.3.1.23
   monolysocardiolipin (1-18:1, 2-16:1, 4-18:1) + phosphatidylcholine (1-16:1, 2-18:1) <-> 1-acylglycerophosphocholine (16:1) + cardiolipin (1-18:1, 2-16:1, 3-18:1, 4-18:1)  (mitochondrial membrane)
   Genes: TAZ1
   Evidence: PMID 22345606

333. MLCL (1-16:1, 2-18:1, 4-18:1):PC (1-16:1, 2-18:1) acyltransferase, mitochondrial membrane, EC 2.3.1.23
   monolysocardiolipin (1-16:1, 2-18:1, 4-18:1) + phosphatidylcholine (1-16:1, 2-18:1) <-> 1-acylglycerophosphocholine (16:1) + cardiolipin (1-16:1, 2-18:1, 3-18:1, 4-18:1)  (mitochondrial membrane)
   Genes: TAZ1
   Evidence: PMID 22345606

334. lysoPC acyltransferase (1-16:1, 2-16:1), mitochondrial membrane
   1-acylglycerophosphocholine (16:1) + palmitoleoyl-CoA(4-) -> phosphatidylcholine (1-16:1, 2-16:1) + CoA  (mitochondrial membrane)

335. lysoPC acyltransferase (1-16:1, 2-18:1), mitochondrial membrane
   1-acylglycerophosphocholine (16:1) + oleoyl-CoA -> phosphatidylcholine (1-16:1, 2-18:1) + CoA  (mitochondrial membrane)

336. MLCL (1-16:1, 2-18:1, 4-18:1):PC (1-18:1, 2-18:1) acyltransferase, mitochondrial membrane, EC 2.3.1.23
   monolysocardiolipin (1-16:1, 2-18:1, 4-18:1) + phosphatidylcholine (1-18:1, 2-18:1) <-> 1-acylglycerophosphocholine (18:1) + cardiolipin (1-16:1, 2-18:1, 3-18:1, 4-18:1)  (mitochondrial membrane)
   Genes: TAZ1
   Evidence: PMID 22345606

337. MLCL (1-16:0, 2-18:1, 4-18:1):PC (1-18:1, 2-18:1) acyltransferase, mitochondrial membrane, EC 2.3.1.23
   monolysocardiolipin (1-16:0, 2-18:1, 4-18:1) + phosphatidylcholine (1-18:1, 2-18:1) <-> 1-acylglycerophosphocholine (18:1) + cardiolipin (1-16:0, 2-18:1, 3-18:1, 4-18:1)  (mitochondrial membrane)
   Genes: TAZ1
   Evidence: PMID 22345606

338. lysoPC acyltransferase (1-18:1, 2-16:1), mitochondrial membrane
   1-acylglycerophosphocholine (18:1) + palmitoleoyl-CoA(4-) -> phosphatidylcholine (1-18:1, 2-16:1) + CoA  (mitochondrial membrane)

339. lysoPC acyltransferase (1-18:1, 2-18:1), mitochondrial membrane
   1-acylglycerophosphocholine (18:1) + oleoyl-CoA -> phosphatidylcholine (1-18:1, 2-18:1) + CoA  (mitochondrial membrane)

Subsystem: Glycerophospholipid metabolism